S14_minglc_871_04-11-2021 (andreas-wagner-uzh/community-assembly-2022): beta-Alanine metabolism
Organism: an organism or community that the file does not name
4 reactions.
The model file names no subsystems; reactions are grouped by the subsystem or pathway that their identifiers have in BiGG, VMH, KEGG or MetaCyc, so a group may be only a fragment of its pathway.

- NADH + H+ + Malonate → H2O + NAD + 3-Oxopropanoate in the cytosol. 3-Oxopropanoate:NAD+ oxidoreductase, no gene assigned.
- NAD + CoA + 3-Oxopropanoate → NADH + CO2 + Acetyl-CoA + H+ in the cytosol. 3-Oxopropanoate:NAD+ oxidoreductase (decarboxylating,, no gene assigned.
- Acetyl-CoA + Malonate ⇌ Acetate + Malonyl-CoA in the cytosol. Acetyl-CoA:malonate CoA-transferase, no gene assigned.
- NADPH + H+ + Malonate → H2O + NADP + 3-Oxopropanoate in the cytosol. 3-Oxopropanoate:NADP+ oxidoreductase, no gene assigned.